iNpar (maureencarey/paradigm): Transport, Inner Membrane
Organism: an organism or community that the file does not name
43 reactions.
The model file names no subsystems; reactions are grouped by the subsystem or pathway that their identifiers have in BiGG, VMH, KEGG or MetaCyc, so a group may be only a fragment of its pathway.

reaction | equation | compartment | EC | gene rule | PMID
PE160abcppc: Phosphatidylethanolamine transport via ABC system (n-C16:0, periplasm) | ATP [cytoplasm] + H2O [cytoplasm] + Phosphatidylethanolamine (dihexadecanoyl, n-C16:0) [cytoplasm] => ADP [cytoplasm] + H+ [cytoplasm] + Phosphatidylethanolamine (dihexadecanoyl, n-C16:0) [extracellular] + Phosphate [cytoplasm] | several | - | - | -
PE161abcppc: Phosphatidylethanolamine transport via ABC system (n-C16:1, periplasm) | ATP [cytoplasm] + H2O [cytoplasm] + Phosphatidylethanolamine (dihexadec-9enoyl, n-C16:1) [cytoplasm] => ADP [cytoplasm] + H+ [cytoplasm] + Phosphatidylethanolamine (dihexadec-9enoyl, n-C16:1) [extracellular] + Phosphate [cytoplasm] | several | - | - | -
PG120abcppc: Phosphatidylglycerol transport via ABC system (n-C12:0, periplasm) | ATP [cytoplasm] + H2O [cytoplasm] + Phosphatidylglycerol (didodecanoyl, n-C12:0) [cytoplasm] => ADP [cytoplasm] + H+ [cytoplasm] + Phosphatidylglycerol (didodecanoyl, n-C12:0) [extracellular] + Phosphate [cytoplasm] | several | - | - | -
PG140abcppc: Phosphatidylglycerol transport via ABC system (n-C14:0, periplasm) | ATP [cytoplasm] + H2O [cytoplasm] + Phosphatidylglycerol (ditetradecanoyl, n-C14:0) [cytoplasm] => ADP [cytoplasm] + H+ [cytoplasm] + Phosphatidylglycerol (ditetradecanoyl, n-C14:0) [extracellular] + Phosphate [cytoplasm] | several | - | - | -
PG181abcppc: Phosphatidylglycerol transport via ABC system (n-C18:1, periplasm) | ATP [cytoplasm] + H2O [cytoplasm] + Phosphatidylglycerol (dioctadec-11-enoyl, n-C18:1) [cytoplasm] => ADP [cytoplasm] + H+ [cytoplasm] + Phosphatidylglycerol (dioctadec-11-enoyl, n-C18:1) [extracellular] + Phosphate [cytoplasm] | several | - | - | -
FE3Gabcppc: Iron (III) transport via ABC system (GTP) (periplasm) | Iron (Fe3+) [extracellular] + GTP [cytoplasm] + H2O [cytoplasm] => Iron (Fe3+) [cytoplasm] + GDP [cytoplasm] + H+ [cytoplasm] + Phosphate [cytoplasm] | several | - | - | -
G3PEabcppc: Sn-glycerol-3-phosphoethanolamine transport via ABC system (periplasm) | ATP [cytoplasm] + Sn-Glycero-3-phosphoethanolamine [extracellular] + H2O [cytoplasm] => ADP [cytoplasm] + Sn-Glycero-3-phosphoethanolamine [cytoplasm] + H+ [cytoplasm] + Phosphate [cytoplasm] | several | - | - | -
PGP161abcppc: Phosphatidylglycerophosphate transport via ABC system (n-C16:1, periplasm) | ATP [cytoplasm] + H2O [cytoplasm] + Phosphatidylglycerophosphate (dihexadec-9-enoyl, n-C16:1) [cytoplasm] => ADP [cytoplasm] + H+ [cytoplasm] + Phosphatidylglycerophosphate (dihexadec-9-enoyl, n-C16:1) [extracellular] + Phosphate [cytoplasm] | several | - | - | -
PGP180abcppc: Phosphatidylglycerophosphate transport via ABC system (n-C18:0, periplasm) | ATP [cytoplasm] + H2O [cytoplasm] + Phosphatidylglycerophosphate (dioctadecanoyl, n-C18:0) [cytoplasm] => ADP [cytoplasm] + H+ [cytoplasm] + Phosphatidylglycerophosphate (dioctadecanoyl, n-C18:0) [extracellular] + Phosphate [cytoplasm] | several | - | - | -
PS181abcppc: Phosphatidylserine transport via ABC system (n-C18:1, periplasm) | ATP [cytoplasm] + H2O [cytoplasm] + Phosphatidylserine (dioctadec-11-enoyl, n-C18:1) [cytoplasm] => ADP [cytoplasm] + H+ [cytoplasm] + Phosphate [cytoplasm] + Phosphatidylserine (dioctadec-11-enoyl, n-C18:1) [extracellular] | several | - | - | -
PS140abcppc: Phosphatidylserine transport via ABC system (n-C14:0, periplasm) | ATP [cytoplasm] + H2O [cytoplasm] + Phosphatidylserine (ditetradecanoyl, n-C14:0) [cytoplasm] => ADP [cytoplasm] + H+ [cytoplasm] + Phosphate [cytoplasm] + Phosphatidylserine (ditetradecanoyl, n-C14:0) [extracellular] | several | - | - | -
PS180abcppc: Phosphatidylserine transport via ABC system (n-C18:0, periplasm) | ATP [cytoplasm] + H2O [cytoplasm] + Phosphatidylserine (dioctadecanoyl, n-C18:0) [cytoplasm] => ADP [cytoplasm] + H+ [cytoplasm] + Phosphate [cytoplasm] + Phosphatidylserine (dioctadecanoyl, n-C18:0) [extracellular] | several | - | - | -
PA161abcppc: Phosphatidate transport via ABC system (n-C16:1, periplasm) | ATP [cytoplasm] + H2O [cytoplasm] + 1,2-dihexadec-9-enoyl-sn-glycerol 3-phosphate [cytoplasm] => ADP [cytoplasm] + H+ [cytoplasm] + 1,2-dihexadec-9-enoyl-sn-glycerol 3-phosphate [extracellular] + Phosphate [cytoplasm] | several | - | - | -
GLYC2Pabcppc: Sn-Glycerol 2-phosphate transport via ABC system (periplasm) | ATP [cytoplasm] + Glycerol 2-phosphate [extracellular] + H2O [cytoplasm] => ADP [cytoplasm] + Glycerol 2-phosphate [cytoplasm] + H+ [cytoplasm] + Phosphate [cytoplasm] | several | - | - | -
PE141abcppc: Phosphatidylethanolamine transport via ABC system (n-C14:1, periplasm) | ATP [cytoplasm] + H2O [cytoplasm] + Phosphatidylethanolamine (ditetradec-7-enoyl, n-C14:1) [cytoplasm] => ADP [cytoplasm] + H+ [cytoplasm] + Phosphatidylethanolamine (ditetradec-7-enoyl, n-C14:1) [extracellular] + Phosphate [cytoplasm] | several | - | - | -
PG161abcppc: Phosphatidylglycerol transport via ABC system (n-C16:1, periplasm) | ATP [cytoplasm] + H2O [cytoplasm] + Phosphatidylglycerol (dihexadec-9-enoyl, n-C16:1) [cytoplasm] => ADP [cytoplasm] + H+ [cytoplasm] + Phosphatidylglycerol (dihexadec-9-enoyl, n-C16:1) [extracellular] + Phosphate [cytoplasm] | several | - | - | -
PGP160abcppc: Phosphatidylglycerophosphate transport via ABC system (n-C16:0, periplasm) | ATP [cytoplasm] + H2O [cytoplasm] + Phosphatidylglycerophosphate (dihexadecanoyl, n-C16:0) [cytoplasm] => ADP [cytoplasm] + H+ [cytoplasm] + Phosphatidylglycerophosphate (dihexadecanoyl, n-C16:0) [extracellular] + Phosphate [cytoplasm] | several | - | - | -
PGP181abcppc: Phosphatidylglycerophosphate transport via ABC system (n-C18:1, periplasm) | ATP [cytoplasm] + H2O [cytoplasm] + Phosphatidylglycerophosphate (dioctadec-11-enoyl, n-C18:1) [cytoplasm] => ADP [cytoplasm] + H+ [cytoplasm] + Phosphatidylglycerophosphate (dioctadec-11-enoyl, n-C18:1) [extracellular] + Phosphate [cytoplasm] | several | - | - | -
PS120abcppc: Phosphatidylserine transport via ABC system (n-C12:0, periplasm) | ATP [cytoplasm] + H2O [cytoplasm] + Phosphatidylserine (didodecanoyl, n-C12:0) [cytoplasm] => ADP [cytoplasm] + H+ [cytoplasm] + Phosphate [cytoplasm] + Phosphatidylserine (didodecanoyl, n-C12:0) [extracellular] | several | - | - | -
PS160abcppc: Phosphatidylserine transport via ABC system (n-C16:0, periplasm) | ATP [cytoplasm] + H2O [cytoplasm] + Phosphatidylserine (dihexadecanoyl, n-C16:0) [cytoplasm] => ADP [cytoplasm] + H+ [cytoplasm] + Phosphate [cytoplasm] + Phosphatidylserine (dihexadecanoyl, n-C16:0) [extracellular] | several | - | - | -
PS141abcppc: Phosphatidylserine transport via ABC system (n-C14:1, periplasm) | ATP [cytoplasm] + H2O [cytoplasm] + Phosphatidylserine (ditetradec-7-enoyl, n-C14:1) [cytoplasm] => ADP [cytoplasm] + H+ [cytoplasm] + Phosphate [cytoplasm] + Phosphatidylserine (ditetradec-7-enoyl, n-C14:1) [extracellular] | several | - | - | -
PS161abcppc: Phosphatidylserine transport via ABC system (n-C16:1, periplasm) | ATP [cytoplasm] + H2O [cytoplasm] + Phosphatidylserine (dihexadec-9-enoyl, n-C16:1) [cytoplasm] => ADP [cytoplasm] + H+ [cytoplasm] + Phosphate [cytoplasm] + Phosphatidylserine (dihexadec-9-enoyl, n-C16:1) [extracellular] | several | - | - | -
PE140abcppc: Phosphatidylethanolamine transport via ABC system (n-C14:0, periplasm) | ATP [cytoplasm] + H2O [cytoplasm] + Phosphatidylethanolamine (ditetradecanoyl, n-C14:0) [cytoplasm] => ADP [cytoplasm] + H+ [cytoplasm] + Phosphatidylethanolamine (ditetradecanoyl, n-C14:0) [extracellular] + Phosphate [cytoplasm] | several | - | - | -
G3PIabcppc: Sn-glycerol-3-phosphoethanolamine transport via ABC system (periplasm) | ATP [cytoplasm] + Sn-Glycero-3-phospho-1-inositol [extracellular] + H2O [cytoplasm] => ADP [cytoplasm] + Sn-Glycero-3-phospho-1-inositol [cytoplasm] + H+ [cytoplasm] + Phosphate [cytoplasm] | several | - | - | -
G3PSabcppc: Sn-glycerol-3-phosphoserine transport via ABC system (periplasm) | ATP [cytoplasm] + Glycerophosphoserine [extracellular] + H2O [cytoplasm] => ADP [cytoplasm] + Glycerophosphoserine [cytoplasm] + H+ [cytoplasm] + Phosphate [cytoplasm] | several | - | - | -
PG160abcppc: Phosphatidylglycerol transport via ABC system (n-C16:0, periplasm) | ATP [cytoplasm] + H2O [cytoplasm] + Phosphatidylglycerol (dihexadecanoyl, n-C16:0) [cytoplasm] => ADP [cytoplasm] + H+ [cytoplasm] + Phosphatidylglycerol (dihexadecanoyl, n-C16:0) [extracellular] + Phosphate [cytoplasm] | several | - | - | -
PGP120abcppc: Phosphatidylglycerophosphate transport via ABC system (n-C12:0, periplasm) | ATP [cytoplasm] + H2O [cytoplasm] + Phosphatidylglycerophosphate (didodecanoyl, n-C12:0) [cytoplasm] => ADP [cytoplasm] + H+ [cytoplasm] + Phosphatidylglycerophosphate (didodecanoyl, n-C12:0) [extracellular] + Phosphate [cytoplasm] | several | - | - | -
PGP141abcppc: Phosphatidylglycerophosphate transport via ABC system (n-C14:1, periplasm) | ATP [cytoplasm] + H2O [cytoplasm] + Phosphatidylglycerophosphate (ditetradec-7-enoyl, n-C14:1) [cytoplasm] => ADP [cytoplasm] + H+ [cytoplasm] + Phosphatidylglycerophosphate (ditetradec-7-enoyl, n-C14:1) [extracellular] + Phosphate [cytoplasm] | several | - | - | -
PA120abcppc: Phosphatidate transport via ABC system (n-C12:0, periplasm) | ATP [cytoplasm] + H2O [cytoplasm] + 1,2-didodecanoyl-sn-glycerol 3-phosphate [cytoplasm] => ADP [cytoplasm] + H+ [cytoplasm] + 1,2-didodecanoyl-sn-glycerol 3-phosphate [extracellular] + Phosphate [cytoplasm] | several | - | - | -
K2L4Aabcppc: KDO(2)-lipid IV A transport via ABC system (periplasm) | ATP [cytoplasm] + H2O [cytoplasm] + KDO(2)-lipid IV(A) [cytoplasm] => ADP [cytoplasm] + H+ [cytoplasm] + KDO(2)-lipid IV(A) [extracellular] + Phosphate [cytoplasm] | several | - | - | -
PA180abcppc: Phosphatidate transport via ABC system (n-C18:0, periplasm) | ATP [cytoplasm] + H2O [cytoplasm] + 1,2-dioctadecanoyl-sn-glycerol 3-phosphate [cytoplasm] => ADP [cytoplasm] + H+ [cytoplasm] + 1,2-dioctadecanoyl-sn-glycerol 3-phosphate [extracellular] + Phosphate [cytoplasm] | several | - | - | -
PA181abcppc: Phosphatidate transport via ABC system (n-C18:1, periplasm) | ATP [cytoplasm] + H2O [cytoplasm] + 1,2-dioctadec-11-enoyl-sn-glycerol 3-phosphate [cytoplasm] => ADP [cytoplasm] + H+ [cytoplasm] + 1,2-dioctadec-11-enoyl-sn-glycerol 3-phosphate [extracellular] + Phosphate [cytoplasm] | several | - | - | -
PE120abcppc: Phosphatidylethanolamine transport via ABC system (n-C12:0, periplasm) | ATP [cytoplasm] + H2O [cytoplasm] + Phosphatidylethanolamine (didodecanoyl, n-C12:0) [cytoplasm] => ADP [cytoplasm] + H+ [cytoplasm] + Phosphatidylethanolamine (didodecanoyl, n-C12:0) [extracellular] + Phosphate [cytoplasm] | several | - | - | -
PE180abcppc: Phosphatidylethanolamine transport via ABC system (n-C18:0, periplasm) | ATP [cytoplasm] + H2O [cytoplasm] + Phosphatidylethanolamine (dioctadecanoyl, n-C18:0) [cytoplasm] => ADP [cytoplasm] + H+ [cytoplasm] + Phosphatidylethanolamine (dioctadecanoyl, n-C18:0) [extracellular] + Phosphate [cytoplasm] | several | - | - | -
PE181abcppc: Phosphatidylethanolamine transport via ABC system (n-C18:1, periplasm) | ATP [cytoplasm] + H2O [cytoplasm] + Phosphatidylethanolamine (dioctadec-11-enoyl, n-C18:1) [cytoplasm] => ADP [cytoplasm] + H+ [cytoplasm] + Phosphatidylethanolamine (dioctadec-11-enoyl, n-C18:1) [extracellular] + Phosphate [cytoplasm] | several | - | - | -
PG141abcppc: Phosphatidylglycerol transport via ABC system (n-C14:1, periplasm) | ATP [cytoplasm] + H2O [cytoplasm] + Phosphatidylglycerol (ditetradec-7-enoyl, n-C14:1) [cytoplasm] => ADP [cytoplasm] + H+ [cytoplasm] + Phosphatidylglycerol (ditetradec-7-enoyl, n-C14:1) [extracellular] + Phosphate [cytoplasm] | several | - | - | -
PG180abcppc: Phosphatidylglycerol transport via ABC system (n-C18:0, periplasm) | ATP [cytoplasm] + H2O [cytoplasm] + Phosphatidylglycerol (dioctadecanoyl, n-C18:0) [cytoplasm] => ADP [cytoplasm] + H+ [cytoplasm] + Phosphatidylglycerol (dioctadecanoyl, n-C18:0) [extracellular] + Phosphate [cytoplasm] | several | - | - | -
PGP140abcppc: Phosphatidylglycerophosphate transport via ABC system (n-C14:0, periplasm) | ATP [cytoplasm] + H2O [cytoplasm] + Phosphatidylglycerophosphate (ditetradecanoyl, n-C14:0) [cytoplasm] => ADP [cytoplasm] + H+ [cytoplasm] + Phosphatidylglycerophosphate (ditetradecanoyl, n-C14:0) [extracellular] + Phosphate [cytoplasm] | several | - | - | -
PA141abcppc: Phosphatidate transport via ABC system (n-C14:1, periplasm) | ATP [cytoplasm] + H2O [cytoplasm] + 1,2-ditetradec-7-enoyl-sn-glycerol 3-phosphate [cytoplasm] => ADP [cytoplasm] + H+ [cytoplasm] + 1,2-ditetradec-7-enoyl-sn-glycerol 3-phosphate [extracellular] + Phosphate [cytoplasm] | several | - | - | -
G3PCabcppc: Sn-glycerol-3-phosphocholine transport via ABC system (periplasm) | ATP [cytoplasm] + Sn-Glycero-3-phosphocholine [extracellular] + H2O [cytoplasm] => ADP [cytoplasm] + Sn-Glycero-3-phosphocholine [cytoplasm] + H+ [cytoplasm] + Phosphate [cytoplasm] | several | - | - | -
PA140abcppc: Phosphatidate transport via ABC system (n-C14:0, periplasm) | ATP [cytoplasm] + H2O [cytoplasm] + 1,2-ditetradecanoyl-sn-glycerol 3-phosphate [cytoplasm] => ADP [cytoplasm] + H+ [cytoplasm] + 1,2-ditetradecanoyl-sn-glycerol 3-phosphate [extracellular] + Phosphate [cytoplasm] | several | - | - | -
G3PGabcppc: Sn-glycerol-3-phosphoglycerol transport via ABC system (periplasm) | ATP [cytoplasm] + Glycerophosphoglycerol [extracellular] + H2O [cytoplasm] => ADP [cytoplasm] + Glycerophosphoglycerol [cytoplasm] + H+ [cytoplasm] + Phosphate [cytoplasm] | several | - | - | -
PA160abcppc: Phosphatidate transport via ABC system (n-C16:0, periplasm) | ATP [cytoplasm] + H2O [cytoplasm] + 1,2-dihexadecanoyl-sn-glycerol 3-phosphate [cytoplasm] => ADP [cytoplasm] + H+ [cytoplasm] + 1,2-dihexadecanoyl-sn-glycerol 3-phosphate [extracellular] + Phosphate [cytoplasm] | several | - | - | -